gapfilled_cpd00264_c0 (C-CoMP-STC/GEM-mit1002): Vitamin B6 metabolism
Organism: an organism or community that the file does not name
8 reactions and 8 genes.
The model file names no subsystems; reactions are grouped by the subsystem or pathway that their identifiers have in BiGG, VMH, KEGG or MetaCyc, so a group may be only a fragment of its pathway.

1. pyridoxine 5'-phosphate synthase (rxn04070_c0), EC 2.6.99.2
   1-deoxy-D-xylulose5-phosphate + 3-Amino-2-oxopropyl phosphate → 2 H2O + Phosphate + H+ + Pyridoxine phosphate  (cytosol)
   Genes: 771

2. Pyridoxine 5-phosphate:oxygen oxidoreductase (deaminating) (rxn00209_c0), EC 1.4.3.5
   O2 + Pyridoxine phosphate → Pyridoxal phosphate + H2O2  (cytosol)
   Genes: 1672 or 2621

3. D-erythrose 4-phosphate:NAD+ oxidoreductase (rxn01331_c0), EC 1.2.1.72
   H2O + NAD + D-Erythrose4-phosphate → NADH + 2 H+ + 4-Phosphoerythronate  (cytosol)
   Genes: 840

4. 4-phospho-D-erythronate:NAD+ 2-oxidoreductase (rxn02939_c0), EC 1.1.1.290
   NAD + 4-Phosphoerythronate ⇌ NADH + H+ + 2-Oxo-3-hydroxy-4-phosphobutanoate  (cytosol)
   Genes: 2447

5. O-Phospho-4-hydroxy-L-threonine:2-oxoglutarate aminotransferase (rxn03445_c0), EC 2.6.1.52
   2-Oxoglutarate + 4-(Phosphonooxy)-threonine ⇌ L-Glutamate + 2-Oxo-3-hydroxy-4-phosphobutanoate  (cytosol)
   Genes: 2107

6. Pyridoxamine-5'-phosphate:oxygen oxidoreductase (deaminating) (rxn00208_c0), EC 1.4.3.5
   H2O + O2 + Pyridoxamine phosphate → NH3 + Pyridoxal phosphate + H2O2  (cytosol)
   Genes: 1672 or 2621

7. NAD-dependent threonine 4-phosphate dehydrogenase (rxn03951_c0), EC 1.1.1.262
   NAD + 4-(Phosphonooxy)-threonine ⇌ NADH + H+ + 2-Amino-3-oxo-4-phosphonooxybutyrate  (cytosol)
   Genes: 762

8. O-Phospho-4-hydroxy-L-threonine phospho-lyase (adding water) (rxn03446_c0), EC 4.2.3.1
   H2O + 4-(Phosphonooxy)-threonine → Phosphate + 4-Hydroxy-L-threonine  (cytosol)
   Genes: 2980

Genes: 771, 840, 1672, 2621, 762, 2447, 2980, 2107